A KEGG organism pathway
Organism: Taylorella asinigenitalis 14/45 (Prokaryotes > Bacteria > Betaproteobacteria > Taylorella)
Derived from the reference map by orthology, which does not show that the pathway is active here.

## Reaction sequence 1
1. Carbamoyl phosphate + L-Ornithine => L-Citrulline. Carbamoyl phosphate + L-Ornithine <=> Orthophosphate + L-Citrulline (R01398, EC 2.1.3.3). Catalysed by ornithine carbamoyltransferase: argD (KUM_0138).
2. L-Citrulline + L-Aspartate => N-(L-Arginino)succinate. ATP + L-Citrulline + L-Aspartate <=> AMP + Diphosphate + N-(L-Arginino)succinate (R01954, EC 6.3.4.5). Catalysed by argininosuccinate synthase: argG (KUM_0139).
3. N-(L-Arginino)succinate => L-Arginine + Fumarate. N-(L-Arginino)succinate <=> Fumarate + L-Arginine (R01086, EC 4.3.2.1). Catalysed by argininosuccinate lyase: argH (KUM_0050).

## Reaction sequence 2 (genes listed for only part of it)
1. L-Glutamate => N-Acetyl-L-glutamate. Reaction R00259. No gene is listed for this step.
2. N-Acetyl-L-glutamate => N-Acetyl-L-glutamate 5-phosphate. ATP + N-Acetyl-L-glutamate <=> ADP + N-Acetyl-L-glutamate 5-phosphate (R02649, EC 2.7.2.8). Catalysed by acetylglutamate kinase: KUM_1156.
3. N-Acetyl-L-glutamate 5-phosphate => N-Acetyl-L-glutamate 5-semialdehyde. N-Acetyl-L-glutamate 5-semialdehyde + Orthophosphate + NADP+ <=> N-Acetyl-L-glutamate 5-phosphate + NADPH + H+ (R03443, EC 1.2.1.38). Catalysed by N-acetyl-gamma-glutamyl-phosphate reductase: KUM_1158.
4. N-Acetyl-L-glutamate 5-semialdehyde => N-Acetylornithine. N-Acetylornithine + 2-Oxoglutarate <=> N-Acetyl-L-glutamate 5-semialdehyde + L-Glutamate (R02283, EC 2.6.1.11). Catalysed by acetylornithine/N-succinyldiaminopimelate aminotransferase: argD (KUM_1157).
5. N-Acetylornithine + Carbamoyl phosphate => N-Acetyl-L-citrulline. Reaction R07245. No gene is listed for this step.
6. N-Acetyl-L-citrulline => L-Citrulline. Reaction R09107. No gene is listed for this step.
7. L-Citrulline + L-Aspartate => N-(L-Arginino)succinate. Reaction R01954 (argG), as in step 2 of reaction sequence 1.
8. N-(L-Arginino)succinate => L-Arginine + Fumarate. Reaction R01086 (argH), as in step 3 of reaction sequence 1.

## Reaction sequence 3 (genes listed for only part of it)
1. Ammonia => L-Glutamine. ATP + L-Glutamate + Ammonia <=> ADP + Orthophosphate + L-Glutamine (R00253, EC 6.3.1.2). Catalysed by glutamine synthetase: glnA (KUM_0285).
2. L-Glutamine => Carbamoyl phosphate. 2 ATP + L-Glutamine + HCO3- + H2O <=> 2 ADP + Orthophosphate + L-Glutamate + Carbamoyl phosphate (R00575, EC 6.3.5.5). Catalysed by carbamoyl-phosphate synthase large subunit: carB (KUM_0676); carbamoyl-phosphate synthase small subunit: carA (KUM_0675).
3. Carbamoyl phosphate => L-Citrulline. Reaction R01398 (argD), as in step 1 of reaction sequence 1.
4. L-Citrulline => N-(L-Arginino)succinate. Reaction R01954 (argG), as in step 2 of reaction sequence 1.
5. N-(L-Arginino)succinate => L-Arginine. Reaction R01086 (argH), as in step 3 of reaction sequence 1.
6. L-Arginine => CO2 + Ammonia. Reaction R13308. No gene is listed for this step.

## Further reactions
* L-Arginine => L-Ornithine + Urea. L-Arginine + H2O <=> L-Ornithine + Urea (R00551, EC 3.5.3.1). Catalysed by arginase: KUM_1161.
* L-Glutamate <=> Ammonia. L-Glutamate + NADP+ + H2O <=> 2-Oxoglutarate + Ammonia + NADPH + H+ (R00248, EC 1.4.1.4). Catalysed by glutamate dehydrogenase (NADP+): gdhA (KUM_0340).
* L-Glutamine => Ammonia. L-Glutamine + H2O <=> L-Glutamate + Ammonia (R00256, EC 6.3.5.5). Catalysed by carbamoyl-phosphate synthase large subunit: carB; carbamoyl-phosphate synthase small subunit: carA.

The pathway described above: Arginine biosynthesis - Taylorella asinigenitalis 14/45
KEGG pathway tat00220
Class: Metabolism > Amino acid metabolism

## Modules complete in this genome
* Arginine biosynthesis, ornithine => arginine (M00844)
